One subsystem of Lactobacillus curvatus JCM 1096 = DSM 20019 (Tjmoutinho/Lactobacillus), a genome-scale metabolic model of Latilactobacillus curvatus JCM 1096 = DSM 20019: 8 reactions and 13 genes.
The model file names no subsystems; reactions are grouped by the subsystem or pathway that their identifiers have in BiGG, VMH, KEGG or MetaCyc, so a group may be only a fragment of its pathway.

- H2O + Maltose → 2 D-Glucose in the cytosol. maltose glucohydrolase (EC 3.2.1.20), encoded by 1293592_._4_._peg_._984 or 1293592_._4_._peg_._985.
- Phosphate + TRHL ⇌ D-Glucose + beta-D-Glucose 1-phosphate in the cytosol. alpha,alpha-Trehalose:orthophosphate beta-D-glucosyltransferase (EC 2.4.1.64), encoded by 1293592_._4_._peg_._2491 or 1293592_._4_._peg_._2492 or 1293592_._4_._peg_._2493 or 1293592_._4_._peg_._2494.
- Phosphate + Maltose ⇌ D-Glucose + beta-D-Glucose 1-phosphate in the cytosol. Maltose:phosphate 1-beta-D-glucosyltransferase (EC 2.4.1.8), encoded by 1293592_._4_._peg_._2491 or 1293592_._4_._peg_._2492 or 1293592_._4_._peg_._2493 or 1293592_._4_._peg_._2494.
- H2O + Trehalose 6-phosphate ⇌ D-Glucose + D-glucose-6-phosphate in the cytosol. alpha,alpha-Trehalose-6-phosphate phosphoglucohydrolase (EC 3.2.1.122, 3.2.1.93), encoded by 1293592_._4_._peg_._1589 or 1293592_._4_._peg_._1590.
- beta-D-Glucose 1-phosphate ⇌ beta-D-Glucose 6-phosphate in the cytosol. beta-D-Glucose 1-phosphate 1,6-phosphomutase (EC 5.4.2.6), encoded by 1293592_._4_._peg_._2489 or 1293592_._4_._peg_._2489.
- H2O + CELB → 2 beta-D-Glucose in the cytosol. cellobiose glucohydrolase (EC 3.2.1.21), encoded by 1293592_._4_._peg_._1625 or 1293592_._4_._peg_._1626 or 1293592_._4_._peg_._630.
- H+ + Glucose-1-phosphate + 1,3-Bisphospho-D-glycerate ⇌ 3-Phosphoglycerate + alpha-D-glucose-1,6-biphosphate in the cytosol. 3-phospho-D-glyceroyl-phosphate:alpha-D-glucose-1-phosphate 6-phosphotransferase (EC 2.7.1.106), encoded by 1293592_._4_._peg_._1813.
- H2O + CELB → 2 D-Glucose in the cytosol. cellobiose glucohydrolase (EC 3.2.1.21, 3.2.1.74), encoded by 1293592_._4_._peg_._1625 or 1293592_._4_._peg_._1626 or 1293592_._4_._peg_._630.

Genes: 1293592_._4_._peg_._984, 1293592_._4_._peg_._985, 1293592_._4_._peg_._2491, 1293592_._4_._peg_._2492, 1293592_._4_._peg_._2493, 1293592_._4_._peg_._2494, 1293592_._4_._peg_._1625, 1293592_._4_._peg_._1626, 1293592_._4_._peg_._630, 1293592_._4_._peg_._1813, 1293592_._4_._peg_._2489, 1293592_._4_._peg_._1589, 1293592_._4_._peg_._1590

Subsystem: Starch and sucrose metabolism